AGORA2 Actinobacillus pleuropneumoniae S8: Urea cycle
Organism: Actinobacillus pleuropneumoniae S8
8 reactions and 8 genes.

1. N-acetylglutamate synthase (ACGS), EC 2.3.1.1
   Acetyl-CoA + L-glutamate => N-acetyl-L-glutamate(2-) + Coenzyme A + proton  (cytosol)
   Genes: 1224142.3.239_1.peg

2. Acetylornithine deacetylase, reversible (ACODAr), EC 3.5.1.14, 3.5.1.16
   N(2)-acetyl-L-ornithine + Water <=> Acetate + Ornithine  (cytosol)
   Genes: 1224142.3.1769_8.peg

3. Glycine Amidinotransferase, Cytosolic (GLYAMDTRc), EC 2.1.4.1
   L-arginine + Glycine <=> guanidinoacetic acid + Ornithine  (cytosol)
   Genes: B838_RS0102430 or WP_005616549.1

4. ornithine carbamoyltransferase (OCBT), EC 2.1.3.3
   Carbamoyl phosphate + Ornithine <=> L-citrulline + proton + hydrogenphosphate  (cytosol)
   Genes: 1224142.3.1999_21.peg

5. Ornithine Decarboxylase (ORNDC), EC 4.1.1.17
   proton + Ornithine => Carbon dioxide + Putrescine  (cytosol)
   Genes: B838_RS0110100 or WP_005617992.1

6. Spermidine Synthase (SPMS), EC 2.5.1.16
   S-Adenosylmethioninamine + Putrescine => 5-Methylthioadenosine + proton + Spermidine  (cytosol)

7. N-acetyl-g-glutamyl-phosphate reductase (AGPR), EC 1.2.1.38
   2-acetamido-5-oxopentanoate + Nicotinamide adenine dinucleotide phosphate + hydrogenphosphate <=> N-acetyl-L-gamma-glutamyl phosphate(3-) + proton + Nicotinamide adenine dinucleotide phosphate - reduced  (cytosol)
   Genes: 1224142.3.1768_5.peg

8. L-Glutamate 5-Semialdehyde Dehydratase (Spontaneous) (G5SADs)
   L-Glutamate 5-semialdehyde => 1-Pyrroline-5-carboxylate + Water + proton  (cytosol)